E. coli iJR904 (bioasp/meneco-pp): Glycerophospholipid metabolism
Organism: an organism or community that the file does not name
173 reactions.
The model file names no subsystems; reactions are grouped by the subsystem or pathway that their identifiers have in BiGG, VMH, KEGG or MetaCyc, so a group may be only a fragment of its pathway.

reaction | equation | compartment | EC | gene rule | PMID
ACPPAT120: Acyl-(acyl carrier protein):phosphate acyltransferase (C12:0) | Dodecanoyl-ACP (n-C12:0ACP) + H+ + Phosphate -> ACP + Dodecanoly-phosphate (n-C12:0) | cytosol | - | - | -
APG3PAT120: Acyl-phosphate:glycerol-3-phosphate acyltransferase (C12:0) | Dodecanoly-phosphate (n-C12:0) + Glycerol 3-phosphate -> H+ + Phosphate + 1-dodecanoyl-sn-glycerol 3-phosphate | cytosol | - | - | -
APH120: Acylphosphatase (C12:0) | Dodecanoly-phosphate (n-C12:0) + H2O -> Dodecanoate (n-C12:0) + 2 H+ + Phosphate | cytosol | - | - | -
ACPPAT141: Acyl-(acyl carrier protein):phosphate acyltransferase (C14:1) | H+ + Phosphate + Cis-tetradec-7-enoyl-[acyl-carrier protein] (n-C14:1) -> Tetradecanoyl-phosphate (n-C14:1) + ACP | cytosol | - | - | -
APG3PAT141: Acyl-phosphate:glycerol-3-phosphate acyltransferase (C14:1) | Glycerol 3-phosphate + Tetradecanoyl-phosphate (n-C14:1) -> H+ + Phosphate + 1-tetradec-7-enoyl-sn-glycerol 3-phosphate | cytosol | - | - | -
AGPAT141: 1-tetradec-7-enoyl-sn-glycerol 3-phosphate O-acyltransferase (n-C14:1) | 1-tetradec-7-enoyl-sn-glycerol 3-phosphate + Cis-tetradec-7-enoyl-[acyl-carrier protein] (n-C14:1) -> 1,2-ditetradec-7-enoyl-sn-glycerol 3-phosphate + ACP | cytosol | 2.3.1.51 | - | -
PAPA141: Phosphatidate phosphatase (n-C14:1) | H2O + 1,2-ditetradec-7-enoyl-sn-glycerol 3-phosphate -> 1,2-Diacyl-sn-glycerol (ditetradec-7-enoyl, n-C14:1) + Phosphate | cytosol | - | - | -
APH141: Acylphosphatase (C14:1) | H2O + Tetradecanoyl-phosphate (n-C14:1) -> 2 H+ + Tetradecenoate (n-C14:1) + Phosphate | cytosol | - | - | -
2AGPGAT141: 2-acyl-glycerophospho-glycerol acyltransferase (n-C14:1) | 2-Acyl-sn-glycero-3-phosphoglycerol (n-C14:1) + ATP C10H12N5O13P3 + Tetradecenoate (n-C14:1) -> Diphosphate + AMP C10H12N5O7P + Phosphatidylglycerol (ditetradec-7-enoyl, n-C14:1) | cytosol | - | - | -
ACPPAT180: Acyl-(acyl carrier protein):phosphate acyltransferase (C18:0) | H+ + Octadecanoyl-ACP (n-C18:0ACP) + Phosphate -> ACP + Octadecanoyl-phosphate (n-C18:0) | cytosol | - | - | -
ACPPAT181: Acyl-(acyl carrier protein):phosphate acyltransferase (C18:1) | H+ + Cis-octadec-11-enoyl-[acyl-carrier protein] (n-C18:1) + Phosphate -> ACP + Octadecanoyl-phosphate (n-C18:1) | cytosol | - | - | -
APH181: Acylphosphatase (C18:1) | H2O + Octadecanoyl-phosphate (n-C18:1) -> 2 H+ + Octadecenoate (n-C18:1) + Phosphate | cytosol | - | - | -
2AGPGAT181: 2-acyl-glycerophospho-glycerol acyltransferase (n-C18:1) | 2-Acyl-sn-glycero-3-phosphoglycerol (n-C18:1) + ATP C10H12N5O13P3 + Octadecenoate (n-C18:1) -> Diphosphate + Phosphatidylglycerol (dioctadec-11-enoyl, n-C18:1) + AMP C10H12N5O7P | cytosol | - | - | -
CFAS180G: Cyclopropane fatty acid synthase (Phosphatidylglycerol, n-C18:0) | 2 S-Adenosyl-L-methionine + Phosphatidylglycerol (dioctadec-11-enoyl, n-C18:1) -> 2 H+ + Cyclopropane phosphatidylglycerol (dioctadec-11,12-cyclo-anoyl, n-C18:0 cyclo) + 2 S-Adenosyl-L-homocysteine | cytosol | 2.1.1.79 | - | -
LPLIPAL2ATG181: Lysophospholipase L2 (acyltransferase, 2-acyl-glycerophosphoglycerol, n-C18:1) | 2-Acyl-sn-glycero-3-phosphoglycerol (n-C18:1) + Phosphatidylglycerol (dioctadec-11-enoyl, n-C18:1) -> Glycerophosphoglycerol + Acyl phosphatidylglycerol (n-C18:1) | cytosol | - | - | -
AGPAT181: 1-octadec-7-enoyl-sn-glycerol 3-phosphate O-acyltransferase (n-C18:1) | 1-octadec-11-enoyl-sn-glycerol 3-phosphate + Cis-octadec-11-enoyl-[acyl-carrier protein] (n-C18:1) -> 1,2-dioctadec-11-enoyl-sn-glycerol 3-phosphate + ACP | cytosol | 2.3.1.51 | - | -
DASYN181: CDP-diacylglycerol synthetase (n-C18:1) | CTP C9H12N3O14P3 + H+ + 1,2-dioctadec-11-enoyl-sn-glycerol 3-phosphate -> CDP-1,2-dioctadec-11-enoylglycerol + Diphosphate | cytosol | 2.7.7.41 | - | -
PSSA181: Phosphatidylserine syntase (n-C18:1) | CDP-1,2-dioctadec-11-enoylglycerol + ser-L -> H+ + Phosphatidylserine (dioctadec-11-enoyl, n-C18:1) + CMP C9H12N3O8P | cytosol | 2.7.8.8 | - | -
PSD181: Phosphatidylserine decarboxylase (n-C18:1) | H+ + Phosphatidylserine (dioctadec-11-enoyl, n-C18:1) -> CO2 + Phosphatidylethanolamine (dioctadec-11-enoyl, n-C18:1) | cytosol | 4.1.1.65 | - | -
CFAS180E: Cyclopropane fatty acid synthase (Phosphatidylethanolamine, n-C18:0) | 2 S-Adenosyl-L-methionine + Phosphatidylethanolamine (dioctadec-11-enoyl, n-C18:1) -> Cyclopropane phosphatidylethanolamine (dioctadec-11,12-cyclo-anoyl, n-C18:0 cyclo) + 2 H+ + 2 S-Adenosyl-L-homocysteine | cytosol | 2.1.1.79 | - | -
PAPA181: Phosphatidate phosphatase (n-C18:1) | H2O + 1,2-dioctadec-11-enoyl-sn-glycerol 3-phosphate -> 1,2-Diacyl-sn-glycerol (dioctadec-11-enoyl, n-C18:1) + Phosphate | cytosol | - | - | -
DAGK181: Diacylglycerol kinase (n-C18:1) | 1,2-Diacyl-sn-glycerol (dioctadec-11-enoyl, n-C18:1) + ATP C10H12N5O13P3 -> 1,2-dioctadec-11-enoyl-sn-glycerol 3-phosphate + ADP C10H12N5O10P2 + H+ | cytosol | - | - | -
ALPATE160pp: Apolipoprotein N-acyltransferase (phosphatidylethanolamine, periplasm) | Applipoprotein + Phosphatidylethanolamine (dihexadecanoyl, n-C16:0) -> 2-Acyl-sn-glycero-3-phosphoethanolamine (n-C16:0) + Lipoprotein | periplasm | - | - | -
ALR4x: Aldose reductase (acetol) | Acetol cytosol + H+ + Nicotinamide adenine dinucleotide - reduced -> Nicotinamide adenine dinucleotide + (R)-Propane-1,2-diol | cytosol | - | - | -
APH140: Acylphosphatase (C14:0) | H2O + Tetradecanoyl-phosphate (n-C14:0) -> 2 H+ + Tetradecanoate (n-C14:0) + Phosphate | cytosol | - | - | -
APH160: Acylphosphatase (C16:0) | H2O + Hexadecanoyl-phosphate (n-C16:0) -> 2 H+ + Hexadecanoate (n-C16:0) + Phosphate | cytosol | - | - | -
APH161: Acylphosphatase (C16:1) | H2O + Hexadecanoyl-phosphate (n-C16:1) -> 2 H+ + Hexadecenoate (n-C16:1) + Phosphate | cytosol | - | - | -
2AGPGAT161: 2-acyl-glycerophospho-glycerol acyltransferase (n-C16:1) | 2-Acyl-sn-glycero-3-phosphoglycerol (n-C16:1) + ATP C10H12N5O13P3 + Hexadecenoate (n-C16:1) -> Diphosphate + AMP C10H12N5O7P + Phosphatidylglycerol (dihexadec-9-enoyl, n-C16:1) | cytosol | - | - | -
LPLIPAL2ATE161: Lysophospholipase L2 (acyltransferase, 2-acyl-glycerophosphoethanolamine, n-C16:1) | 2-Acyl-sn-glycero-3-phosphoethanolamine (n-C16:1) + Phosphatidylglycerol (dihexadec-9-enoyl, n-C16:1) -> Sn-Glycero-3-phosphoethanolamine + Acyl phosphatidylglycerol (n-C16:1) | cytosol | - | - | -
GPDDA2: Glycerophosphodiester phosphodiesterase (Glycerophosphoethanolamine) | Sn-Glycero-3-phosphoethanolamine + H2O -> H+ + Glycerol 3-phosphate + Ethanolamine | cytosol | 3.1.4.2, 3.1.4.46 | - | -
APG3PAT140: Acyl-phosphate:glycerol-3-phosphate acyltransferase (C14:0) | Glycerol 3-phosphate + Tetradecanoyl-phosphate (n-C14:0) -> 1-tetradecanoyl-sn-glycerol 3-phosphate + H+ + Phosphate | cytosol | - | - | -
APG3PAT160: Acyl-phosphate:glycerol-3-phosphate acyltransferase (C16:0) | Glycerol 3-phosphate + Hexadecanoyl-phosphate (n-C16:0) -> H+ + Phosphate + 1-hexadecanoyl-sn-glycerol 3-phosphate | cytosol | - | - | -
AGPAT160: 1-hexadecanoyl-sn-glycerol 3-phosphate O-acyltransferase (n-C16:0) | 1-hexadecanoyl-sn-glycerol 3-phosphate + Palmitoyl-ACP (n-C16:0ACP) -> ACP + 1,2-dihexadecanoyl-sn-glycerol 3-phosphate | cytosol | 2.3.1.51 | - | -
DASYN160: CDP-diacylglycerol synthetase (n-C16:0) | CTP C9H12N3O14P3 + H+ + 1,2-dihexadecanoyl-sn-glycerol 3-phosphate -> CDP-1,2-dihexadecanoylglycerol + Diphosphate | cytosol | 2.7.7.41 | - | -
CDAPPA160: CDP-Diacylglycerol pyrophostatase (n-C16:0) | CDP-1,2-dihexadecanoylglycerol + H2O -> 2 H+ + CMP C9H12N3O8P + 1,2-dihexadecanoyl-sn-glycerol 3-phosphate | cytosol | 3.6.1.26 | - | -
PAPA160: Phosphatidate phosphatase (n-C16:0) | H2O + 1,2-dihexadecanoyl-sn-glycerol 3-phosphate -> Phosphate + 1,2-Diacyl-sn-glycerol (dihexadecanoyl, n-C16:0) | cytosol | 3.1.3.4 | - | -
DAGK160: Diacylglycerol kinase (n-C16:0) | 1,2-Diacyl-sn-glycerol (dihexadecanoyl, n-C16:0) + ATP C10H12N5O13P3 -> ADP C10H12N5O10P2 + H+ + 1,2-dihexadecanoyl-sn-glycerol 3-phosphate | cytosol | 2.7.1.107 | - | -
PGSA160: Phosphatidylglycerol synthase (n-C16:0) | CDP-1,2-dihexadecanoylglycerol + Glycerol 3-phosphate -> H+ + Phosphatidylglycerophosphate (dihexadecanoyl, n-C16:0) + CMP C9H12N3O8P | cytosol | 2.7.8.5 | - | -
PGPP160: Phosphatidylglycerol phosphate phosphatase (n-C16:0) | H2O + Phosphatidylglycerophosphate (dihexadecanoyl, n-C16:0) -> Phosphatidylglycerol (dihexadecanoyl, n-C16:0) + Phosphate | cytosol | 3.1.3.27 | - | -
LPLIPAL2ATE160: Lysophospholipase L2 (acyltransferase, 2-acyl-glycerophosphoethanolamine, n-C16:0) | 2-Acyl-sn-glycero-3-phosphoethanolamine (n-C16:0) + Phosphatidylglycerol (dihexadecanoyl, n-C16:0) -> Sn-Glycero-3-phosphoethanolamine + Acyl phosphatidylglycerol (n-C16:0) | cytosol | - | - | -
LPLIPAL2ATG160: Lysophospholipase L2 (acyltransferase, 2-acyl-glycerophosphoglycerol, n-C16:0) | 2-Acyl-sn-glycero-3-phosphoglycerol (n-C16:0) + Phosphatidylglycerol (dihexadecanoyl, n-C16:0) -> Glycerophosphoglycerol + Acyl phosphatidylglycerol (n-C16:0) | cytosol | - | - | -
PSSA160: Phosphatidylserine syntase (n-C16:0) | CDP-1,2-dihexadecanoylglycerol + ser-L -> Phosphatidylserine (dihexadecanoyl, n-C16:0) + H+ + CMP C9H12N3O8P | cytosol | 2.7.8.8 | - | -
APG3PAT161: Acyl-phosphate:glycerol-3-phosphate acyltransferase (C16:1) | Glycerol 3-phosphate + Hexadecanoyl-phosphate (n-C16:1) -> H+ + 1-hexadec-9-enoyl-sn-glycerol 3-phosphate + Phosphate | cytosol | - | - | -
AGPAT161: 1-hexadec-7-enoyl-sn-glycerol 3-phosphate O-acyltransferase (n-C16:1) | 1-hexadec-9-enoyl-sn-glycerol 3-phosphate + Cis-hexadec-9-enoyl-[acyl-carrier protein] (n-C16:1) -> ACP + 1,2-dihexadec-9-enoyl-sn-glycerol 3-phosphate | cytosol | 2.3.1.51 | - | -
DASYN161: CDP-diacylglycerol synthetase (n-C16:1) | CTP C9H12N3O14P3 + H+ + 1,2-dihexadec-9-enoyl-sn-glycerol 3-phosphate -> CDP-1,2-dihexadec-9-enoylglycerol + Diphosphate | cytosol | 2.7.7.41 | - | -
PGSA161: Phosphatidylglycerol synthase (n-C16:1) | CDP-1,2-dihexadec-9-enoylglycerol + Glycerol 3-phosphate -> H+ + Phosphatidylglycerophosphate (dihexadec-9-enoyl, n-C16:1) + CMP C9H12N3O8P | cytosol | 2.7.8.5 | - | -
PGPP161: Phosphatidylglycerol phosphate phosphatase (n-C16:1) | H2O + Phosphatidylglycerophosphate (dihexadec-9-enoyl, n-C16:1) -> Phosphate + Phosphatidylglycerol (dihexadec-9-enoyl, n-C16:1) | cytosol | 3.1.3.27 | - | -
LPLIPAL2ATG161: Lysophospholipase L2 (acyltransferase, 2-acyl-glycerophosphoglycerol, n-C16:1) | 2-Acyl-sn-glycero-3-phosphoglycerol (n-C16:1) + Phosphatidylglycerol (dihexadec-9-enoyl, n-C16:1) -> Acyl phosphatidylglycerol (n-C16:1) + Glycerophosphoglycerol | cytosol | - | - | -
PAPA161: Phosphatidate phosphatase (n-C16:1) | H2O + 1,2-dihexadec-9-enoyl-sn-glycerol 3-phosphate -> 1,2-Diacyl-sn-glycerol (dihexadec-9-enoyl, n-C16:1) + Phosphate | cytosol | - | - | -
DAGK161: Diacylglycerol kinase (n-C16:1) | 1,2-Diacyl-sn-glycerol (dihexadec-9-enoyl, n-C16:1) + ATP C10H12N5O13P3 -> ADP C10H12N5O10P2 + H+ + 1,2-dihexadec-9-enoyl-sn-glycerol 3-phosphate | cytosol | - | - | -
G3PAT141: Glycerol-3-phosphate acyltransferase (C14:1) | Glycerol 3-phosphate + Cis-tetradec-7-enoyl-[acyl-carrier protein] (n-C14:1) -> ACP + 1-tetradec-7-enoyl-sn-glycerol 3-phosphate | cytosol | 2.3.1.15 | - | -
G3PAT160: Glycerol-3-phosphate acyltransferase (C16:0) | Glycerol 3-phosphate + Palmitoyl-ACP (n-C16:0ACP) -> ACP + 1-hexadecanoyl-sn-glycerol 3-phosphate | cytosol | 2.3.1.15 | - | -
G3PAT161: Glycerol-3-phosphate acyltransferase (C16:1) | Glycerol 3-phosphate + Cis-hexadec-9-enoyl-[acyl-carrier protein] (n-C16:1) -> 1-hexadec-9-enoyl-sn-glycerol 3-phosphate + ACP | cytosol | 2.3.1.15 | - | -
G3PAT180: Glycerol-3-phosphate acyltransferase (C18:0) | Glycerol 3-phosphate + Octadecanoyl-ACP (n-C18:0ACP) -> 1-octadecanoyl-sn-glycerol 3-phosphate + ACP | cytosol | 2.3.1.15 | - | -
PGSA120: Phosphatidylglycerol synthase (n-C12:0) | CDP-1,2-didodecanoylglycerol + Glycerol 3-phosphate -> H+ + CMP C9H12N3O8P + Phosphatidylglycerophosphate (didodecanoyl, n-C12:0) | cytosol | 2.7.8.5 | - | -
PGPP120: Phosphatidylglycerol phosphate phosphatase (n-C14:0) | H2O + Phosphatidylglycerophosphate (didodecanoyl, n-C12:0) -> Phosphatidylglycerol (didodecanoyl, n-C12:0) + Phosphate | cytosol | 3.1.3.27 | - | -
PGSA140: Phosphatidylglycerol synthase (n-C14:0) | CDP-1,2-ditetradecanoylglycerol + Glycerol 3-phosphate -> H+ + Phosphatidylglycerophosphate (ditetradecanoyl, n-C14:0) + CMP C9H12N3O8P | cytosol | - | - | -
PGSA141: Phosphatidylglycerol synthase (n-C14:1) | CDP-1,2-ditetradec-7-enoylglycerol + Glycerol 3-phosphate -> Phosphatidylglycerophosphate (ditetradec-7-enoyl, n-C14:1) + H+ + CMP C9H12N3O8P | cytosol | - | - | -
PGPP141: Phosphatidylglycerol phosphate phosphatase (n-C14:1) | H2O + Phosphatidylglycerophosphate (ditetradec-7-enoyl, n-C14:1) -> Phosphate + Phosphatidylglycerol (ditetradec-7-enoyl, n-C14:1) | cytosol | - | - | -
PGSA180: Phosphatidylglycerol synthase (n-C18:0) | CDP-1,2-dioctadecanoylglycerol + Glycerol 3-phosphate -> Phosphatidylglycerophosphate (dioctadecanoyl, n-C18:0) + H+ + CMP C9H12N3O8P | cytosol | 2.7.8.5 | - | -
PGPP180: Phosphatidylglycerol phosphate phosphatase (n-C18:0) | H2O + Phosphatidylglycerophosphate (dioctadecanoyl, n-C18:0) -> Phosphatidylglycerol (dioctadecanoyl, n-C18:0) + Phosphate | cytosol | 3.1.3.27 | - | -
LPLIPAL2ATE180: Lysophospholipase L2 (acyltransferase, 2-acyl-glycerophosphoethanolamine, n-C18:0) | 2-Acyl-sn-glycero-3-phosphoethanolamine (n-C18:0) + Phosphatidylglycerol (dioctadecanoyl, n-C18:0) -> Sn-Glycero-3-phosphoethanolamine + Acyl phosphatidylglycerol (n-C18:0) | cytosol | - | - | -
CDAPPA141: CDP-Diacylglycerol pyrophostatase (n-C14:1) | CDP-1,2-ditetradec-7-enoylglycerol + H2O -> 2 H+ + 1,2-ditetradec-7-enoyl-sn-glycerol 3-phosphate + CMP C9H12N3O8P | cytosol | 3.6.1.26 | - | -
CLPNH141pp: Cardiolipin hydrolase (periplasm, n-C14:1) | Cardiolipin (tetratetradec-7-enoyl, n-C14:1) + H2O -> Phosphatidylglycerol (ditetradec-7-enoyl, n-C14:1) + 1,2-ditetradec-7-enoyl-sn-glycerol 3-phosphate + H+ | periplasm | - | - | -
PAPA141pp: Phosphatidate phosphatase (periplasmic, n-C14:1) | H2O + 1,2-ditetradec-7-enoyl-sn-glycerol 3-phosphate -> Phosphate + 1,2-Diacyl-sn-glycerol (ditetradec-7-enoyl, n-C14:1) | periplasm | - | - | -
PLIPA2A141pp: Phospholipase A2 (phosphatidate, n-C14:1) (periplasm) | H2O + 1,2-ditetradec-7-enoyl-sn-glycerol 3-phosphate -> Tetradecenoate (n-C14:1) + 1-tetradec-7-enoyl-sn-glycerol 3-phosphate + H+ | periplasm | 3.1.1.4 | - | -
LPLIPAL1A141pp: Lysophospholipase L1 (2-acylglycerophosphotidate, n-C14:1) (periplasm) | 1-tetradec-7-enoyl-sn-glycerol 3-phosphate + H2O -> Glycerol 3-phosphate + Tetradecenoate (n-C14:1) + H+ | periplasm | 3.1.1.5 | - | -
PLIPA1G141pp: Phospholipase A1 (phosphatidylglycerol, n-C14:1) (periplasm) | H2O + Phosphatidylglycerol (ditetradec-7-enoyl, n-C14:1) -> 2-Acyl-sn-glycero-3-phosphoglycerol (n-C14:1) + Tetradecenoate (n-C14:1) + H+ | periplasm | - | - | -
PLIPA2G141pp: Phospholipase A2 (phosphatidylglycerol, n-C14:1) (periplasm) | H2O + Phosphatidylglycerol (ditetradec-7-enoyl, n-C14:1) -> 1-Acyl-sn-glycero-3-phosphoglycerol (n-C14:1) + Tetradecenoate (n-C14:1) + H+ | periplasm | - | - | -
CLPNH160pp: Cardiolipin hydrolase (periplasm, n-C16:0) | Cardiolipin (tetrahexadecanoyl, n-C16:0) + H2O -> Phosphatidylglycerol (dihexadecanoyl, n-C16:0) + 1,2-dihexadecanoyl-sn-glycerol 3-phosphate + H+ | periplasm | - | - | -
PLIPA2A160pp: Phospholipase A2 (phosphatidate, n-C16:0) (periplasm) | H2O + 1,2-dihexadecanoyl-sn-glycerol 3-phosphate -> 1-hexadecanoyl-sn-glycerol 3-phosphate + Hexadecanoate (n-C16:0) + H+ | periplasm | 3.1.1.4 | - | -
LPLIPAL1A160pp: Lysophospholipase L1 (2-acylglycerophosphotidate, n-C16:0) (periplasm) | 1-hexadecanoyl-sn-glycerol 3-phosphate + H2O -> Hexadecanoate (n-C16:0) + Glycerol 3-phosphate + H+ | periplasm | 3.1.1.5 | - | -
ALPATG160pp: Apolipoprotein N-acyltransferase (phosphatidylglycerol, periplasm) | Applipoprotein + Phosphatidylglycerol (dihexadecanoyl, n-C16:0) -> Lipoprotein + 2-Acyl-sn-glycero-3-phosphoglycerol (n-C16:0) | periplasm | - | - | -
PLIPA1G160pp: Phospholipase A1 (phosphatidylglycerol, n-C16:0) (periplasm) | H2O + Phosphatidylglycerol (dihexadecanoyl, n-C16:0) -> Hexadecanoate (n-C16:0) + 2-Acyl-sn-glycero-3-phosphoglycerol (n-C16:0) + H+ | periplasm | - | - | -
PLIPA2G160pp: Phospholipase A2 (phosphatidylglycerol, n-C16:0) (periplasm) | H2O + Phosphatidylglycerol (dihexadecanoyl, n-C16:0) -> Hexadecanoate (n-C16:0) + 1-Acyl-sn-glycero-3-phosphoglycerol (n-C16:0) + H+ | periplasm | - | - | -
LPLIPAL1G160pp: Lysophospholipase L1 (2-acylglycerophosphoglycerol, n-C16:0) (periplasm) | 1-Acyl-sn-glycero-3-phosphoglycerol (n-C16:0) + H2O -> Hexadecanoate (n-C16:0) + H+ + Glycerophosphoglycerol | periplasm | - | - | -
GPDDA1: Glycerophosphodiester phosphodiesterase (Glycerophosphocholine) | Sn-Glycero-3-phosphocholine + H2O -> Choline C5H14NO + H+ + Glycerol 3-phosphate | cytosol | 3.1.4.2, 3.1.4.46 | - | -
GPDDA1pp: Glycerophosphodiester phosphodiesterase (Glycerophosphocholine) | Sn-Glycero-3-phosphocholine + H2O -> Glycerol 3-phosphate + Choline C5H14NO + H+ | periplasm | 3.1.4.2, 3.1.4.46 | - | -
GPDDA3: Glycerophosphodiester phosphodiesterase (Glycerophosphoserine) | Glycerophosphoserine + H2O -> H+ + ser-L + Glycerol 3-phosphate | cytosol | 3.1.4.46 | - | -
PSSA120: Phosphatidylserine syntase (n-C12:0) | CDP-1,2-didodecanoylglycerol + ser-L -> H+ + Phosphatidylserine (didodecanoyl, n-C12:0) + CMP C9H12N3O8P | cytosol | 2.7.8.8 | - | -
PSD120: Phosphatidylserine decarboxylase (n-C12:0) | H+ + Phosphatidylserine (didodecanoyl, n-C12:0) -> CO2 + Phosphatidylethanolamine (didodecanoyl, n-C12:0) | cytosol | 4.1.1.65 | - | -
PSSA141: Phosphatidylserine syntase (n-C14:1) | CDP-1,2-ditetradec-7-enoylglycerol + ser-L -> H+ + Phosphatidylserine (ditetradec-7-enoyl, n-C14:1) + CMP C9H12N3O8P | cytosol | - | - | -
PSD141: Phosphatidylserine decarboxylase (n-C14:1) | H+ + Phosphatidylserine (ditetradec-7-enoyl, n-C14:1) -> CO2 + Phosphatidylethanolamine (ditetradec-7-enoyl, n-C14:1) | cytosol | - | - | -
GPDDA5pp: Glycerophosphodiester phosphodiesterase (Glycerophosphoinositol) | Sn-Glycero-3-phospho-1-inositol + H2O -> Glycerol 3-phosphate + Myo-Inositol + H+ | periplasm | 3.1.4.44 | - | -
LPLIPAL1A140pp: Lysophospholipase L1 (2-acylglycerophosphotidate, n-C14:0) (periplasm) | 1-tetradecanoyl-sn-glycerol 3-phosphate + H2O -> Tetradecanoate (n-C14:0) + Glycerol 3-phosphate + H+ | periplasm | 3.1.1.5 | - | -
LPLIPAL1E141pp: Lysophospholipase L1 (2-acylglycerophosphoethanolamine, n-C14:1) (periplasm) | 1-Acyl-sn-glycero-3-phosphoethanolamine (n-C14:1) + H2O -> Tetradecenoate (n-C14:1) + H+ + Sn-Glycero-3-phosphoethanolamine | periplasm | - | - | -
GPDDA2pp: Glycerophosphodiester phosphodiesterase (Glycerophosphoethanolamine) | Sn-Glycero-3-phosphoethanolamine + H2O -> Ethanolamine + Glycerol 3-phosphate + H+ | periplasm | 3.1.4.2, 3.1.4.46 | - | -
LPLIPAL2A140: Lysophospholipase L2 (2-acylglycerophosphotidate, n-C14:0) | 2-tetradecanoyl-sn-glycerol 3-phosphate + H2O -> 2 H+ + Tetradecanoate (n-C14:0) + Glycerol 3-phosphate | cytosol | 3.1.1.5 | - | -
LPLIPAL2A141: Lysophospholipase L2 (2-acylglycerophosphotidate, n-C14:1) | 2-tetradec-7-enoyl-sn-glycerol 3-phosphate + H2O -> 2 H+ + Tetradecenoate (n-C14:1) + Glycerol 3-phosphate | cytosol | 3.1.1.5 | - | -
LPLIPAL2A160: Lysophospholipase L2 (2-acylglycerophosphotidate, n-C16:0) | 2-hexadecanoyl-sn-glycerol 3-phosphate + H2O -> 2 H+ + Hexadecanoate (n-C16:0) + Glycerol 3-phosphate | cytosol | 3.1.1.5 | - | -
LPLIPAL2A161: Lysophospholipase L2 (2-acylglycerophosphotidate, n-C16:1) | 2-hexadec-9-enoyl-sn-glycerol 3-phosphate + H2O -> 2 H+ + Hexadecenoate (n-C16:1) + Glycerol 3-phosphate | cytosol | - | - | -
LPLIPAL2A180: Lysophospholipase L2 (2-acylglycerophosphotidate, n-C18:0) | 2-octadecanoyl-sn-glycerol 3-phosphate + H2O -> 2 H+ + Octadecanoate (n-C18:0) + Glycerol 3-phosphate | cytosol | 3.1.1.5 | - | -
2AGPEAT180: 2-acyl-glycerophospho-ethanolamine acyltransferase (n-C18:0) | 2-Acyl-sn-glycero-3-phosphoethanolamine (n-C18:0) + ATP C10H12N5O13P3 + Octadecanoate (n-C18:0) -> Phosphatidylethanolamine (dioctadecanoyl, n-C18:0) + Diphosphate + AMP C10H12N5O7P | cytosol | 2.3.1.40 | - | -
2AGPGAT180: 2-acyl-glycerophospho-glycerol acyltransferase (n-C18:0) | 2-Acyl-sn-glycero-3-phosphoglycerol (n-C18:0) + ATP C10H12N5O13P3 + Octadecanoate (n-C18:0) -> Phosphatidylglycerol (dioctadecanoyl, n-C18:0) + Diphosphate + AMP C10H12N5O7P | cytosol | - | - | -
LPLIPAL2ATE140: Lysophospholipase L2 (acyltransferase, 2-acyl-glycerophosphoethanolamine, n-C14:0) | 2-Acyl-sn-glycero-3-phosphoethanolamine (n-C14:0) + Phosphatidylglycerol (ditetradecanoyl, n-C14:0) -> Sn-Glycero-3-phosphoethanolamine + Acyl phosphatidylglycerol (n-C14:0) | cytosol | - | - | -
LPLIPAL2ATG140: Lysophospholipase L2 (acyltransferase, 2-acyl-glycerophosphoglycerol, n-C14:0) | 2-Acyl-sn-glycero-3-phosphoglycerol (n-C14:0) + Phosphatidylglycerol (ditetradecanoyl, n-C14:0) -> Glycerophosphoglycerol + Acyl phosphatidylglycerol (n-C14:0) | cytosol | - | - | -
LPLIPAL2E120: Lysophospholipase L2 (2-acylglycerophosphoethanolamine, n-C12:0) | 2-Acyl-sn-glycero-3-phosphoethanolamine (n-C12:0) + H2O -> Sn-Glycero-3-phosphoethanolamine + Dodecanoate (n-C12:0) + H+ | cytosol | - | - | -
LPLIPAL2E140: Lysophospholipase L2 (2-acylglycerophosphoethanolamine, n-C14:0) | 2-Acyl-sn-glycero-3-phosphoethanolamine (n-C14:0) + H2O -> Sn-Glycero-3-phosphoethanolamine + H+ + Tetradecanoate (n-C14:0) | cytosol | - | - | -
LPLIPAL2E160: Lysophospholipase L2 (2-acylglycerophosphoethanolamine, n-C16:0) | 2-Acyl-sn-glycero-3-phosphoethanolamine (n-C16:0) + H2O -> Sn-Glycero-3-phosphoethanolamine + H+ + Hexadecanoate (n-C16:0) | cytosol | 3.1.1.5 | - | -
LPLIPAL2E180: Lysophospholipase L2 (2-acylglycerophosphoethanolamine, n-C18:0) | 2-Acyl-sn-glycero-3-phosphoethanolamine (n-C18:0) + H2O -> Sn-Glycero-3-phosphoethanolamine + H+ + Octadecanoate (n-C18:0) | cytosol | 3.1.1.5 | - | -
LPLIPAL2E181: Lysophospholipase L2 (2-acylglycerophosphoethanolamine, n-C18:1) | 2-Acyl-sn-glycero-3-phosphoethanolamine (n-C18:1) + H2O -> Sn-Glycero-3-phosphoethanolamine + H+ + Octadecenoate (n-C18:1) | cytosol | - | - | -
LPLIPAL2G120: Lysophospholipase L2 (2-acylglycerophosphoglycerol, n-C12:0) | 2-Acyl-sn-glycero-3-phosphoglycerol (n-C12:0) + H2O -> Dodecanoate (n-C12:0) + H+ + Glycerophosphoglycerol | cytosol | - | - | -
LPLIPAL2G140: Lysophospholipase L2 (2-acylglycerophosphoglycerol, n-C14:0) | 2-Acyl-sn-glycero-3-phosphoglycerol (n-C14:0) + H2O -> H+ + Glycerophosphoglycerol + Tetradecanoate (n-C14:0) | cytosol | - | - | -
LPLIPAL2G160: Lysophospholipase L2 (2-acylglycerophosphoglycerol, n-C16:0) | 2-Acyl-sn-glycero-3-phosphoglycerol (n-C16:0) + H2O -> H+ + Glycerophosphoglycerol + Hexadecanoate (n-C16:0) | cytosol | - | - | -
LPLIPAL2G161: Lysophospholipase L2 (2-acylglycerophosphoglycerol, n-C16:1) | 2-Acyl-sn-glycero-3-phosphoglycerol (n-C16:1) + H2O -> H+ + Hexadecenoate (n-C16:1) + Glycerophosphoglycerol | cytosol | - | - | -
LPLIPAL2G180: Lysophospholipase L2 (2-acylglycerophosphoglycerol, n-C18:0) | 2-Acyl-sn-glycero-3-phosphoglycerol (n-C18:0) + H2O -> H+ + Octadecanoate (n-C18:0) + Glycerophosphoglycerol | cytosol | - | - | -
LPLIPAL2G181: Lysophospholipase L2 (2-acylglycerophosphoglycerol, n-C18:1) | 2-Acyl-sn-glycero-3-phosphoglycerol (n-C18:1) + H2O -> H+ + Glycerophosphoglycerol + Octadecenoate (n-C18:1) | cytosol | - | - | -
PAPA181pp: Phosphatidate phosphatase (periplasmic, n-C18:1) | H2O + 1,2-dioctadec-11-enoyl-sn-glycerol 3-phosphate -> Phosphate + 1,2-Diacyl-sn-glycerol (dioctadec-11-enoyl, n-C18:1) | periplasm | - | - | -
PGPP120pp: Phosphatidylglycerol phosphate phosphatase (periplasm, n-C14:0) | H2O + Phosphatidylglycerophosphate (didodecanoyl, n-C12:0) -> Phosphatidylglycerol (didodecanoyl, n-C12:0) + Phosphate | periplasm | 3.1.3.27 | - | -
CLPNS120pp: Cardiolipin synthase (periplasmic, n-C12:0) | 2 Phosphatidylglycerol (didodecanoyl, n-C12:0) <-> Glycerol + Cardiolipin (tetradodecanoyl, n-C12:0) | periplasm | - | - | -
CLPNH120pp: Cardiolipin hydrolase (periplasm, n-C12:0) | Cardiolipin (tetradodecanoyl, n-C12:0) + H2O -> Phosphatidylglycerol (didodecanoyl, n-C12:0) + 1,2-didodecanoyl-sn-glycerol 3-phosphate + H+ | periplasm | - | - | -
PLIPA1A120pp: Phospholipase A1 (phosphatidate, n-C12:0) (periplasm) | H2O + 1,2-didodecanoyl-sn-glycerol 3-phosphate -> Dodecanoate (n-C12:0) + 2-dodecanoyl-sn-glycerol 3-phosphate | periplasm | 3.1.1.32 | - | -
PLIPA2A120pp: Phospholipase A2 (phosphatidate, n-C12:0) (periplasm) | H2O + 1,2-didodecanoyl-sn-glycerol 3-phosphate -> Dodecanoate (n-C12:0) + 1-dodecanoyl-sn-glycerol 3-phosphate + H+ | periplasm | 3.1.1.4 | - | -
LPLIPAL1A120pp: Lysophospholipase L1 (2-acylglycerophosphotidate, n-C12:0) (periplasm) | 1-dodecanoyl-sn-glycerol 3-phosphate + H2O -> Glycerol 3-phosphate + Dodecanoate (n-C12:0) + H+ | periplasm | 3.1.1.5 | - | -
PLIPA1G120pp: Phospholipase A1 (phosphatidylglycerol, n-C12:0) (periplasm) | H2O + Phosphatidylglycerol (didodecanoyl, n-C12:0) -> Dodecanoate (n-C12:0) + H+ + 2-Acyl-sn-glycero-3-phosphoglycerol (n-C12:0) | periplasm | - | - | -
PLIPA2G120pp: Phospholipase A2 (phosphatidylglycerol, n-C12:0) (periplasm) | H2O + Phosphatidylglycerol (didodecanoyl, n-C12:0) -> 1-Acyl-sn-glycero-3-phosphoglycerol (n-C12:0) + Dodecanoate (n-C12:0) + H+ | periplasm | - | - | -
LPLIPAL1G120pp: Lysophospholipase L1 (2-acylglycerophosphoglycerol, n-C12:0) (periplasm) | 1-Acyl-sn-glycero-3-phosphoglycerol (n-C12:0) + H2O -> Dodecanoate (n-C12:0) + H+ + Glycerophosphoglycerol | periplasm | - | - | -
CLPNS140pp: Cardiolipin synthase (periplasmic, n-C14:0) | 2 Phosphatidylglycerol (ditetradecanoyl, n-C14:0) <-> Glycerol + Cardiolipin (tetratetradecanoyl, n-C14:0) | periplasm | - | - | -
CLPNH140pp: Cardiolipin hydrolase (periplasm, n-C14:0) | Cardiolipin (tetratetradecanoyl, n-C14:0) + H2O -> Phosphatidylglycerol (ditetradecanoyl, n-C14:0) + 1,2-ditetradecanoyl-sn-glycerol 3-phosphate + H+ | periplasm | - | - | -
PLIPA1A140pp: Phospholipase A1 (phosphatidate, n-C14:0) (periplasm) | H2O + 1,2-ditetradecanoyl-sn-glycerol 3-phosphate -> Tetradecanoate (n-C14:0) + 2-tetradecanoyl-sn-glycerol 3-phosphate | periplasm | 3.1.1.32 | - | -
PLIPA1G140pp: Phospholipase A1 (phosphatidylglycerol, n-C14:0) (periplasm) | H2O + Phosphatidylglycerol (ditetradecanoyl, n-C14:0) -> 2-Acyl-sn-glycero-3-phosphoglycerol (n-C14:0) + Tetradecanoate (n-C14:0) + H+ | periplasm | - | - | -
PLIPA2G140pp: Phospholipase A2 (phosphatidylglycerol, n-C14:0) (periplasm) | H2O + Phosphatidylglycerol (ditetradecanoyl, n-C14:0) -> Tetradecanoate (n-C14:0) + H+ + 1-Acyl-sn-glycero-3-phosphoglycerol (n-C14:0) | periplasm | - | - | -
LPLIPAL1G140pp: Lysophospholipase L1 (2-acylglycerophosphoglycerol, n-C14:0) (periplasm) | 1-Acyl-sn-glycero-3-phosphoglycerol (n-C14:0) + H2O -> Tetradecanoate (n-C14:0) + H+ + Glycerophosphoglycerol | periplasm | - | - | -
CLPNS161pp: Cardiolipin synthase (periplasmic, n-C16:1) | 2 Phosphatidylglycerol (dihexadec-9-enoyl, n-C16:1) <-> Cardiolipin (tetrahexadec-9-enoyl, n-C16:1) + Glycerol | periplasm | - | - | -
CLPNH161pp: Cardiolipin hydrolase (periplasm, n-C16:1) | Cardiolipin (tetrahexadec-9-enoyl, n-C16:1) + H2O -> Phosphatidylglycerol (dihexadec-9-enoyl, n-C16:1) + 1,2-dihexadec-9-enoyl-sn-glycerol 3-phosphate + H+ | periplasm | - | - | -
PAPA161pp: Phosphatidate phosphatase (periplasmic, n-C16:1) | H2O + 1,2-dihexadec-9-enoyl-sn-glycerol 3-phosphate -> Phosphate + 1,2-Diacyl-sn-glycerol (dihexadec-9-enoyl, n-C16:1) | periplasm | - | - | -
PLIPA2A161pp: Phospholipase A2 (phosphatidate, n-C16:1) (periplasm) | H2O + 1,2-dihexadec-9-enoyl-sn-glycerol 3-phosphate -> 1-hexadec-9-enoyl-sn-glycerol 3-phosphate + Hexadecenoate (n-C16:1) + H+ | periplasm | - | - | -
LPLIPAL1A161pp: Lysophospholipase L1 (2-acylglycerophosphotidate, n-C16:1) (periplasm) | 1-hexadec-9-enoyl-sn-glycerol 3-phosphate + H2O -> Glycerol 3-phosphate + Hexadecenoate (n-C16:1) + H+ | periplasm | - | - | -
PLIPA1G161pp: Phospholipase A1 (phosphatidylglycerol, n-C16:1) (periplasm) | H2O + Phosphatidylglycerol (dihexadec-9-enoyl, n-C16:1) -> 2-Acyl-sn-glycero-3-phosphoglycerol (n-C16:1) + Hexadecenoate (n-C16:1) + H+ | periplasm | - | - | -
PLIPA2G161pp: Phospholipase A2 (phosphatidylglycerol, n-C16:1) (periplasm) | H2O + Phosphatidylglycerol (dihexadec-9-enoyl, n-C16:1) -> 1-Acyl-sn-glycero-3-phosphoglycerol (n-C16:1) + Hexadecenoate (n-C16:1) + H+ | periplasm | - | - | -
LPLIPAL1G161pp: Lysophospholipase L1 (2-acylglycerophosphoglycerol, n-C16:1) (periplasm) | 1-Acyl-sn-glycero-3-phosphoglycerol (n-C16:1) + H2O -> Hexadecenoate (n-C16:1) + H+ + Glycerophosphoglycerol | periplasm | - | - | -
CLPNS180pp: Cardiolipin synthase (periplasmic, n-C18:0) | 2 Phosphatidylglycerol (dioctadecanoyl, n-C18:0) <-> Glycerol + Cardiolipin (tetraoctadecanoyl, n-C18:0) | periplasm | - | - | -
CLPNH180pp: Cardiolipin hydrolase (periplasm, n-C18:0) | Cardiolipin (tetraoctadecanoyl, n-C18:0) + H2O -> Phosphatidylglycerol (dioctadecanoyl, n-C18:0) + 1,2-dioctadecanoyl-sn-glycerol 3-phosphate + H+ | periplasm | - | - | -
PAPA180pp: Phosphatidate phosphatase (periplasmic, n-C18:0) | H2O + 1,2-dioctadecanoyl-sn-glycerol 3-phosphate -> Phosphate + 1,2-Diacyl-sn-glycerol (dioctadecanoyl, n-C18:0) | periplasm | - | - | -
PLIPA1A180pp: Phospholipase A1 (phosphatidate, n-C18:0) (periplasm) | H2O + 1,2-dioctadecanoyl-sn-glycerol 3-phosphate -> 2-octadecanoyl-sn-glycerol 3-phosphate + Octadecanoate (n-C18:0) | periplasm | 3.1.1.32 | - | -
PLIPA2A180pp: Phospholipase A2 (phosphatidate, n-C18:0) (periplasm) | H2O + 1,2-dioctadecanoyl-sn-glycerol 3-phosphate -> 1-octadecanoyl-sn-glycerol 3-phosphate + Octadecanoate (n-C18:0) + H+ | periplasm | 3.1.1.4 | - | -
LPLIPAL1A180pp: Lysophospholipase L1 (2-acylglycerophosphotidate, n-C18:0) (periplasm) | 1-octadecanoyl-sn-glycerol 3-phosphate + H2O -> Glycerol 3-phosphate + Octadecanoate (n-C18:0) + H+ | periplasm | 3.1.1.5 | - | -
PLIPA2G180pp: Phospholipase A2 (phosphatidylglycerol, n-C18:0) (periplasm) | H2O + Phosphatidylglycerol (dioctadecanoyl, n-C18:0) -> 1-Acyl-sn-glycero-3-phosphoglycerol (n-C18:0) + Octadecanoate (n-C18:0) + H+ | periplasm | - | - | -
PGPP140pp: Phosphatidylglycerol phosphate phosphatase (periplasm, n-C14:0) | H2O + Phosphatidylglycerophosphate (ditetradecanoyl, n-C14:0) -> Phosphatidylglycerol (ditetradecanoyl, n-C14:0) + Phosphate | periplasm | - | - | -
PGPP160pp: Phosphatidylglycerol phosphate phosphatase (periplasm, n-C16:0) | H2O + Phosphatidylglycerophosphate (dihexadecanoyl, n-C16:0) -> Phosphate + Phosphatidylglycerol (dihexadecanoyl, n-C16:0) | periplasm | 3.1.3.27 | - | -
PGPP180pp: Phosphatidylglycerol phosphate phosphatase (periplasm, n-C18:0) | H2O + Phosphatidylglycerophosphate (dioctadecanoyl, n-C18:0) -> Phosphate + Phosphatidylglycerol (dioctadecanoyl, n-C18:0) | periplasm | 3.1.3.27 | - | -
PGPP181: Phosphatidylglycerol phosphate phosphatase (n-C18:1) | H2O + Phosphatidylglycerophosphate (dioctadec-11-enoyl, n-C18:1) -> Phosphate + Phosphatidylglycerol (dioctadec-11-enoyl, n-C18:1) | cytosol | 3.1.3.27 | - | -
PGPP181pp: Phosphatidylglycerol phosphate phosphatase (periplasm, n-C18:1) | H2O + Phosphatidylglycerophosphate (dioctadec-11-enoyl, n-C18:1) -> Phosphatidylglycerol (dioctadec-11-enoyl, n-C18:1) + Phosphate | periplasm | 3.1.3.27 | - | -
PLIPA2G181pp: Phospholipase A2 (phosphatidylglycerol, n-C18:1) (periplasm) | H2O + Phosphatidylglycerol (dioctadec-11-enoyl, n-C18:1) -> Octadecenoate (n-C18:1) + H+ + 1-Acyl-sn-glycero-3-phosphoglycerol (n-C18:1) | periplasm | - | - | -
LPLIPAL1G181pp: Lysophospholipase L1 (2-acylglycerophosphoglycerol, n-C18:1) (periplasm) | 1-Acyl-sn-glycero-3-phosphoglycerol (n-C18:1) + H2O -> Octadecenoate (n-C18:1) + H+ + Glycerophosphoglycerol | periplasm | - | - | -
PLIPA1A181pp: Phospholipase A1 (phosphatidate, n-C18:1) (periplasm) | H2O + 1,2-dioctadec-11-enoyl-sn-glycerol 3-phosphate -> Octadecenoate (n-C18:1) + 2-octadec-11-enoyl-sn-glycerol 3-phosphate | periplasm | - | - | -
PLIPA1E120pp: Phospholipase A1 (phosphatidylethanolamine, n-C12:0) (periplasm) | H2O + Phosphatidylethanolamine (didodecanoyl, n-C12:0) -> Dodecanoate (n-C12:0) + 2-Acyl-sn-glycero-3-phosphoethanolamine (n-C12:0) + H+ | periplasm | - | - | -
PLIPA1E160pp: Phospholipase A1 (phosphatidylethanolamine, n-C16:0) (periplasm) | H2O + Phosphatidylethanolamine (dihexadecanoyl, n-C16:0) -> 2-Acyl-sn-glycero-3-phosphoethanolamine (n-C16:0) + Hexadecanoate (n-C16:0) + H+ | periplasm | 3.1.1.32 | - | -
PLIPA1E161pp: Phospholipase A1 (phosphatidylethanolamine, n-C16:1) (periplasm) | H2O + Phosphatidylethanolamine (dihexadec-9enoyl, n-C16:1) -> 2-Acyl-sn-glycero-3-phosphoethanolamine (n-C16:1) + Hexadecenoate (n-C16:1) + H+ | periplasm | - | - | -
PLIPA1E180pp: Phospholipase A1 (phosphatidylethanolamine, n-C18:0) (periplasm) | H2O + Phosphatidylethanolamine (dioctadecanoyl, n-C18:0) -> 2-Acyl-sn-glycero-3-phosphoethanolamine (n-C18:0) + Octadecanoate (n-C18:0) + H+ | periplasm | 3.1.1.32 | - | -
PLIPA1E181pp: Phospholipase A1 (phosphatidylethanolamine, n-C18:1) (periplasm) | H2O + Phosphatidylethanolamine (dioctadec-11-enoyl, n-C18:1) -> Octadecenoate (n-C18:1) + 2-Acyl-sn-glycero-3-phosphoethanolamine (n-C18:1) + H+ | periplasm | - | - | -
PLIPA2A181pp: Phospholipase A2 (phosphatidate, n-C18:1) (periplasm) | H2O + 1,2-dioctadec-11-enoyl-sn-glycerol 3-phosphate -> Octadecenoate (n-C18:1) + 1-octadec-11-enoyl-sn-glycerol 3-phosphate + H+ | periplasm | - | - | -
LPLIPAL1A181pp: Lysophospholipase L1 (2-acylglycerophosphotidate, n-C18:1) (periplasm) | 1-octadec-11-enoyl-sn-glycerol 3-phosphate + H2O -> Octadecenoate (n-C18:1) + Glycerol 3-phosphate + H+ | periplasm | - | - | -
PLIPA2E140pp: Phospholipase A2 (phosphatidylethanolamine, n-C14:0) (periplasm) | H2O + Phosphatidylethanolamine (ditetradecanoyl, n-C14:0) -> Tetradecanoate (n-C14:0) + 1-Acyl-sn-glycero-3-phosphoethanolamine (n-C14:0) + H+ | periplasm | - | - | -
LPLIPAL1E140pp: Lysophospholipase L1 (2-acylglycerophosphoethanolamine, n-C14:0) (periplasm) | 1-Acyl-sn-glycero-3-phosphoethanolamine (n-C14:0) + H2O -> Tetradecanoate (n-C14:0) + H+ + Sn-Glycero-3-phosphoethanolamine | periplasm | - | - | -
PLIPA2E160pp: Phospholipase A2 (phosphatidylethanolamine, n-C16:0) (periplasm) | H2O + Phosphatidylethanolamine (dihexadecanoyl, n-C16:0) -> Hexadecanoate (n-C16:0) + 1-Acyl-sn-glycero-3-phosphoethanolamine (n-C16:0) + H+ | periplasm | - | - | -
LPLIPAL1E160pp: Lysophospholipase L1 (2-acylglycerophosphoethanolamine, n-C16:0) (periplasm) | 1-Acyl-sn-glycero-3-phosphoethanolamine (n-C16:0) + H2O -> Hexadecanoate (n-C16:0) + H+ + Sn-Glycero-3-phosphoethanolamine | periplasm | - | - | -
PLIPA2E161pp: Phospholipase A2 (phosphatidylethanolamine, n-C16:1) (periplasm) | H2O + Phosphatidylethanolamine (dihexadec-9enoyl, n-C16:1) -> 1-Acyl-sn-glycero-3-phosphoethanolamine (n-C16:1) + Hexadecenoate (n-C16:1) + H+ | periplasm | - | - | -
LPLIPAL1E161pp: Lysophospholipase L1 (2-acylglycerophosphoethanolamine, n-C16:1) (periplasm) | 1-Acyl-sn-glycero-3-phosphoethanolamine (n-C16:1) + H2O -> Hexadecenoate (n-C16:1) + H+ + Sn-Glycero-3-phosphoethanolamine | periplasm | - | - | -
PLIPA2E181pp: Phospholipase A2 (phosphatidylethanolamine, n-C18:1) (periplasm) | H2O + Phosphatidylethanolamine (dioctadec-11-enoyl, n-C18:1) -> Octadecenoate (n-C18:1) + 1-Acyl-sn-glycero-3-phosphoethanolamine (n-C18:1) + H+ | periplasm | - | - | -
LPLIPAL1E181pp: Lysophospholipase L1 (2-acylglycerophosphoethanolamine, n-C18:1) (periplasm) | 1-Acyl-sn-glycero-3-phosphoethanolamine (n-C18:1) + H2O -> Octadecenoate (n-C18:1) + H+ + Sn-Glycero-3-phosphoethanolamine | periplasm | - | - | -
PSD140: Phosphatidylserine decarboxylase (n-C14:0) | H+ + Phosphatidylserine (ditetradecanoyl, n-C14:0) -> CO2 + Phosphatidylethanolamine (ditetradecanoyl, n-C14:0) | cytosol | - | - | -
PSD180: Phosphatidylserine decarboxylase (n-C18:0) | H+ + Phosphatidylserine (dioctadecanoyl, n-C18:0) -> CO2 + Phosphatidylethanolamine (dioctadecanoyl, n-C18:0) | cytosol | 4.1.1.65 | - | -
CDAPPA120: CDP-Diacylglycerol pyrophostatase (n-C12:0) | CDP-1,2-didodecanoylglycerol + H2O -> 2 H+ + 1,2-didodecanoyl-sn-glycerol 3-phosphate + CMP C9H12N3O8P | cytosol | 3.6.1.26 | - | -
DASYN120: CDP-diacylglycerol synthetase (n-C12:0) | CTP C9H12N3O14P3 + H+ + 1,2-didodecanoyl-sn-glycerol 3-phosphate -> CDP-1,2-didodecanoylglycerol + Diphosphate | cytosol | 2.7.7.41 | - | -
PAPA120: Phosphatidate phosphatase (n-C12:0) | H2O + 1,2-didodecanoyl-sn-glycerol 3-phosphate -> 1,2-Diacyl-sn-glycerol (didodecanoyl, n-C12:0) + Phosphate | cytosol | - | - | -
DAGK120: Diacylglycerol kinase (n-C12:0) | 1,2-Diacyl-sn-glycerol (didodecanoyl, n-C12:0) + ATP C10H12N5O13P3 -> ADP C10H12N5O10P2 + H+ + 1,2-didodecanoyl-sn-glycerol 3-phosphate | cytosol | - | - | -
CDAPPA140: CDP-Diacylglycerol pyrophostatase (n-C14:0) | CDP-1,2-ditetradecanoylglycerol + H2O -> 1,2-ditetradecanoyl-sn-glycerol 3-phosphate + 2 H+ + CMP C9H12N3O8P | cytosol | 3.6.1.26 | - | -
DASYN140: CDP-diacylglycerol synthetase (n-C14:0) | CTP C9H12N3O14P3 + H+ + 1,2-ditetradecanoyl-sn-glycerol 3-phosphate -> CDP-1,2-ditetradecanoylglycerol + Diphosphate | cytosol | 2.7.7.41 | - | -
PAPA140: Phosphatidate phosphatase (n-C14:0) | H2O + 1,2-ditetradecanoyl-sn-glycerol 3-phosphate -> 1,2-Diacyl-sn-glycerol (ditetradecanoyl, n-C14:0) + Phosphate | cytosol | - | - | -
CDAPPA180: CDP-Diacylglycerol pyrophostatase (n-C18:0) | CDP-1,2-dioctadecanoylglycerol + H2O -> 2 H+ + CMP C9H12N3O8P + 1,2-dioctadecanoyl-sn-glycerol 3-phosphate | cytosol | 3.6.1.26 | - | -
DASYN180: CDP-diacylglycerol synthetase (n-C18:0) | CTP C9H12N3O14P3 + H+ + 1,2-dioctadecanoyl-sn-glycerol 3-phosphate -> Diphosphate + CDP-1,2-dioctadecanoylglycerol | cytosol | 2.7.7.41 | - | -
PAPA180: Phosphatidate phosphatase (n-C18:0) | H2O + 1,2-dioctadecanoyl-sn-glycerol 3-phosphate -> Phosphate + 1,2-Diacyl-sn-glycerol (dioctadecanoyl, n-C18:0) | cytosol | - | - | -